# Exopolysaccharide biosynthesis - Bifidobacterium animalis subsp. lactis Bl12
KEGG pathway bani00543
Organism: Bifidobacterium animalis subsp. lactis Bl12 (Prokaryotes > Bacteria > Actinomycetota > Bifidobacterium)
Derived from the reference map by orthology, which does not show that the pathway is active here.
Class: Metabolism > Glycan biosynthesis and metabolism

Extracellular polysaccharides or exopolysaccharides (EPS) are diverse macromolecules synthesized by microorganisms and secreted into the surrounding environment. Major parts of biofilms for bacterial communities are formed by exopolysaccharides, such as colonic acid, alginate, Psl polysaccharide, poly-N-acetyl-glucosamine and vibrio polysaccharide. Other examples of EPSs include amylovoran and stewartan in plant-pathogenic bacteria, as well as industrially used xanthan.

Genes:
- BL12_02655: MraY family glycosyltransferase [K02851; EC 2.7.8.33, 2.7.8.35]
